One subsystem of 1316408.3 (emmamglass/Bacterial_Pathogens_GENRE_Database), a genome-scale metabolic model of Streptococcus sp. HSISM1: 14 reactions and 15 genes.
The model file names no subsystems; reactions are grouped by the subsystem or pathway that their identifiers have in BiGG, VMH, KEGG or MetaCyc, so a group may be only a fragment of its pathway.
The model names genes by KEGG entries, such as scp:HMPREF0833_10181. These are probably homologs, not this organism's own genes.

1. ARGININE-DEIMINASE-RXN, EC 3.5.3.6
   H2O + L-Arginine => NH3 + Citrulline  (cytosol)
   Genes: scp:HMPREF0833_10181

2. Urea-1-carboxylate amidohydrolase, EC 3.5.1.54
   Allophanate + H2O + 3 H+ => 2 CO2 + 2 NH3  (cytosol)
   Genes: ndp:E2C04_14660

3. Carbamoyl-phosphate:L-ornithine carbamoyltransferase, EC 2.1.3.3
   Ornithine + Carbamoylphosphate => Phosphate + H+ + Citrulline  (cytosol)
   Genes: scp:HMPREF0833_10182

4. Amino-Acid N-Acetyltransferase, EC 2.3.1.1
   Acetyl-CoA + L-Glutamate => N-Acetyl-L-glutamate + CoA + H+  (cytosol)
   Genes: pcx:LPB68_05625 or vhr:AL538_02755

5. 4-Guanidinobutanamide amidohydrolase, EC 3.5.1.4
   4-Guanidinobutanamide + H2O => 4-Guanidinobutanoate + NH3  (cytosol)
   Genes: vei:Veis_0353 or lagg:B0E33_10030

6. Acetyl-Coa:Putrescine N-Acetyltransferase, EC 2.3.1.57
   Putrescine + Acetyl-CoA => N-Acetylputrescine + CoA + H+  (cytosol)
   Genes: stra:ATM98_02550 or fbu:UJ101_02675 or hdl:HALDL1_16270

7. HPROa, EC 1.5.1.2
   trans-4-Hydroxy-L-proline + NAD <=> 3-Hydroxy-L-1-pyrroline-5-carboxylate + NADH + 2 H+  (cytosol)
   Genes: stra:ATM98_01855

8. L-hydroxyproline dehydrogenase (NADP), EC 1.5.1.2
   NADP + trans-4-Hydroxy-L-proline <=> NADPH + 2 H+ + 3-Hydroxy-L-1-pyrroline-5-carboxylate  (cytosol)
   Genes: stra:ATM98_01855

9. L-Ornithine Ammonia-Lyase (Cyclizing; L-Proline-Forming), EC 4.3.1.12
   Ornithine => L-Proline + NH3  (cytosol)
   Genes: car:cauri_1343

10. 1-pyrroline-5-carboxylate reductase, EC 1.5.1.2
   L-Proline + NADP <=> 1-Pyrroline-5-carboxylate + NADPH + 2 H+  (cytosol)
   Genes: stra:ATM98_01855

11. 1-pyrroline-5-carboxylate reductase, EC 1.5.1.2
   NAD + L-Proline <=> NADH + 2 H+ + 1-Pyrroline-5-carboxylate  (cytosol)
   Genes: stra:ATM98_01855

12. Creatinine amidohydrolase, EC 3.5.2.10
   Creatinine + H2O <=> Creatine  (cytosol)
   Genes: crs:FQB35_12790

13. ATP-L-glutamate 5-phosphotransferase, EC 2.7.2.11
   ATP + L-Glutamate <=> ADP + L-Glutamyl 5-phosphate  (cytosol)
   Genes: scf:Spaf_1247

14. Glutamate-5-Semialdehyde Dehydrogenase, Glyoxysome, EC 1.2.1.41
   L-Glutamyl 5-phosphate + NADPH + H+ => L-Glutamate5-semialdehyde + NADP + Phosphate  (cytosol)
   Genes: scf:Spaf_1246

Genes: scp:HMPREF0833_10181, ndp:E2C04_14660, scp:HMPREF0833_10182, pcx:LPB68_05625, vhr:AL538_02755, vei:Veis_0353, lagg:B0E33_10030, stra:ATM98_02550, fbu:UJ101_02675, hdl:HALDL1_16270, scf:Spaf_1246, stra:ATM98_01855, car:cauri_1343, crs:FQB35_12790, scf:Spaf_1247

Subsystem: Arginine and proline metabolism